Reactions with no subsystem in Lactobacillus intestinalis DSM 6629 (part 2 of 2)
Subsystem of Lactobacillus intestinalis DSM 6629 (Tjmoutinho/Lactobacillus), a genome-scale metabolic model of Lactobacillus intestinalis DSM 6629. It holds 248 reactions and 180 genes.

- H+ + 2-Aryl-2-methylmalonate <-> CO2 + 2-Arylpropionate in the cytosol. 2-Aryl-2-methylmalonate carboxy-lyase (EC 4.1.1.76), encoded by 1423761_._3_._peg_._344.
- ATP + Volemulose <-> ADP + Sedoheptulose 1-phosphate in the cytosol. ATP:sedoheptulose 1-phosphotransferase (EC 2.7.1.3), encoded by 1423761_._3_._peg_._595 or 1423761_._3_._peg_._797.
- NADH + 2 H+ + Riboflavin <-> NAD + Reduced riboflavin in the cytosol. reduced-riboflavin:NAD+ oxidoreductase (EC 1.5.1.30, 1.5.1.41), encoded by 1423761_._3_._peg_._419 or 1423761_._3_._peg_._984.
- NAD + TTP <-> NADP + H+ + dTDP in the cytosol. NAD kinase (dTTP) (EC 2.7.1.23), encoded by 1423761_._3_._peg_._1745.
- H2O + gly-pro-L -> Glycine + L-Proline in the cytosol. methionyl aminopeptidase, encoded by 1423761_._3_._peg_._863 or 1423761_._3_._peg_._980.
- CTP + 1,2-diisotetradecanoyl-sn-glycerol 3-phosphate <-> PPi + H+ + CDP-1,2-diisotetradecanoylglycerol in the cytosol. isotetradecanoyl-phosphatidate cytidylyltransferase (EC 2.7.7.41), encoded by 1423761_._3_._peg_._1682.
- L-Lactate + Ubiquinone-8 -> Pyruvate + Ubiquinol-8 in the cytosol. lactate oxidation (EC 1.1.2.3), encoded by 1423761_._3_._peg_._333 or 1423761_._3_._peg_._35 or 1423761_._3_._peg_._924.
- H2O + H+ + Biuret <-> CO2 + NH3 + Urea in the cytosol. Biuret amidohydrolase (EC 3.5.1.84), encoded by 1423761_._3_._peg_._531 or 1423761_._3_._peg_._692.
- ATP + NH3 + Undecaprenyl-diphospho-N-acetylmuramoyl-(N-acetylglucosamine)-L-alanyl-D-glutamyl-L-lysyl-D-alanyl-D-alanine -> ADP + Phosphate + H+ + Undecaprenyl-diphospho-N-acetylmuramoyl-(N-acetylglucosamine)-L-alanyl-D-glutaminyl-L-lysyl-D-alanyl-D-alanine in the cytosol. Undecaprenyl-diphospho-N-acetylmuramoyl-(N-acetylglucosamine)- (EC 6.3.1.2), encoded by 1423761_._3_._peg_._940.
- H+ + dATP + GMP <-> GDP + dADP in the cytosol. guanylate kinase (GMP:dATP), encoded by 1423761_._3_._peg_._990.
- NAD + 5beta-Cholestane-3alpha,7alpha,26-triol <-> NADH + H+ + 3alpha,7alpha-Dihydroxy-5beta-cholestan-26-al in the cytosol. rxn03282 (EC 1.1.1.1), encoded by 1423761_._3_._peg_._1055 or 1423761_._3_._peg_._1638 or 1423761_._3_._peg_._1639 or 1423761_._3_._peg_._1640 or 1423761_._3_._peg_._725.
- H2O + Brachiose -> 2 D-Glucose in the cytosol. Isomaltose 6-alpha-D-glucanohydrolase (EC 3.2.1.10), encoded by 1423761_._3_._peg_._1243.
- -> RNA transcription in the cytosol. RNA transcription, encoded by 1423761_._3_._peg_._1338 and 1423761_._3_._peg_._1651 and 1423761_._3_._peg_._1687 and 1423761_._3_._peg_._272 and 1423761_._3_._peg_._273 and 1423761_._3_._peg_._282 and 1423761_._3_._peg_._314 and 1423761_._3_._peg_._315 and 1423761_._3_._peg_._81.
- CTP + 1,2-didodecanoyl-sn-glycerol 3-phosphate <-> PPi + H+ + CDP-1,2-didodecanoylglycerol in the cytosol. CDP-diacylglycerol synthetase (n-C12:0) (EC 2.7.7.41), encoded by 1423761_._3_._peg_._1682.
- alpha-D-Hexose 1-phosphate <-> alpha-D-Hexose 6-phosphate in the cytosol. alpha-D-Hexose 1-phosphate 1,6-phosphomutase (EC 5.4.2.2), encoded by 1423761_._3_._peg_._928.
- NAD + Formaldehyde + Mycothiol <-> NADH + H+ + S-Formylmycothiol in the cytosol. formaldehyde:NAD+ oxidoreductase (mycothiol-formylating) (EC 1.2.1.-, 1.2.1.66), encoded by 1423761_._3_._peg_._718.
- H2O + Ala-Leu -> L-Alanine + L-Leucine in the cytosol. aminopeptidase (EC 3.4.13.18), encoded by 1423761_._3_._peg_._863 or 1423761_._3_._peg_._980.
- 24 CDPglycerol + Diglucosyl-1,2 diisotetradecanoylglycerol <-> 24 CMP + 24 H+ + Isotetradecanoyllipoteichoic acid (n=24), linked, unsubstituted in the cytosol. isotetradecanoyl-lipoteichoic acid synthesis (n=24), linked, unsubstituted (EC 2.7.8.12), encoded by 1423761_._3_._peg_._1094.
- 24 ATP + 24 D-Alanine + Isotetradecanoyllipoteichoic acid (n=24), linked, unsubstituted -> 24 PPi + 24 AMP + 48 H+ + Isotetradecanoyllipoteichoic acid (n=24), linked, D-alanine substituted in the cytosol. isotetradecanoyl-lipoteichoic acid synthesis (n=24), unlinked, D-alanine substituted, encoded by 1423761_._3_._peg_._1272.
- 24 UDP-glucose + Isotetradecanoyllipoteichoic acid (n=24), linked, unsubstituted <-> 24 UDP + Isotetradecanoyllipoteichoic acid (n=24), linked, glucose substituted in the cytosol. isotetradecanoyl-lipoteichoic acid synthesis (n=24), linked, glucose substituted (EC 2.4.1.52), encoded by 1423761_._3_._peg_._1090.
- NAD + Secondary alcohol <-> NADH + H+ + Ketone in the cytosol. Secondary_alcohol:NAD+ oxidoreductase (EC 1.1.1.1), encoded by 1423761_._3_._peg_._1055 or 1423761_._3_._peg_._1638 or 1423761_._3_._peg_._1639 or 1423761_._3_._peg_._1640 or 1423761_._3_._peg_._725.
- -> Protein biosynthesis in the cytosol. Protein biosynthesis, encoded by (1423761_._3_._peg_._1849 or 1423761_._3_._peg_._295) and 1423761_._3_._peg_._1001 and 1423761_._3_._peg_._1042 and 1423761_._3_._peg_._107 and 1423761_._3_._peg_._1102 and 1423761_._3_._peg_._1103 and 1423761_._3_._peg_._1104 and 1423761_._3_._peg_._1131 and 1423761_._3_._peg_._1339 and 1423761_._3_._peg_._1346 and 1423761_._3_._peg_._1348 and 1423761_._3_._peg_._1350 and 1423761_._3_._peg_._1471 and 1423761_._3_._peg_._1479 and 1423761_._3_._peg_._1492 and 1423761_._3_._peg_._1493 and 1423761_._3_._peg_._1547 and 1423761_._3_._peg_._1551 and 1423761_._3_._peg_._1574 and 1423761_._3_._peg_._1660 and 1423761_._3_._peg_._1663 and 1423761_._3_._peg_._1677 and 1423761_._3_._peg_._170 and 1423761_._3_._peg_._1895 and 1423761_._3_._peg_._275 and 1423761_._3_._peg_._276 and 1423761_._3_._peg_._281 and 1423761_._3_._peg_._283 and 1423761_._3_._peg_._284 and 1423761_._3_._peg_._285 and 1423761_._3_._peg_._289 and 1423761_._3_._peg_._290 and 1423761_._3_._peg_._291 and 1423761_._3_._peg_._292 and 1423761_._3_._peg_._293 and 1423761_._3_._peg_._294 and 1423761_._3_._peg_._296 and 1423761_._3_._peg_._297 and 1423761_._3_._peg_._298 and 1423761_._3_._peg_._299 and 1423761_._3_._peg_._300 and 1423761_._3_._peg_._301 and 1423761_._3_._peg_._302 and 1423761_._3_._peg_._303 and 1423761_._3_._peg_._304 and 1423761_._3_._peg_._305 and 1423761_._3_._peg_._306 and 1423761_._3_._peg_._307 and 1423761_._3_._peg_._308 and 1423761_._3_._peg_._309 and 1423761_._3_._peg_._311 and 1423761_._3_._peg_._312 and 1423761_._3_._peg_._323 and 1423761_._3_._peg_._327 and 1423761_._3_._peg_._339 and 1423761_._3_._peg_._55 and 1423761_._3_._peg_._56 and 1423761_._3_._peg_._643 and 1423761_._3_._peg_._652 and 1423761_._3_._peg_._675 and 1423761_._3_._peg_._702 and 1423761_._3_._peg_._703 and 1423761_._3_._peg_._72 and 1423761_._3_._peg_._78 and 1423761_._3_._peg_._79 and 1423761_._3_._peg_._874 and 1423761_._3_._peg_._900 and 1423761_._3_._peg_._906 and 1423761_._3_._peg_._907 and 1423761_._3_._peg_._921 and 1423761_._3_._peg_._922 and 1423761_._3_._peg_._933 and 1423761_._3_._peg_._978 and 1423761_._3_._peg_._979 and 1423761_._3_._peg_._993.
- CTP + 1,2-dihexadec-9-enoyl-sn-glycerol 3-phosphate <-> PPi + H+ + CDP-1,2-dihexadec-9-enoylglycerol in the cytosol. CDP-diacylglycerol synthetase (n-C16:1) (EC 2.7.7.41), encoded by 1423761_._3_._peg_._1682.
- CTP + 1,2-dianteisopentadecanoyl-sn-glycerol 3-phosphate <-> PPi + H+ + CDP-1,2-dianteisopentadecanoylglycerol in the cytosol. anteisopentadecanoyl-phosphatidate cytidylyltransferase (EC 2.7.7.41), encoded by 1423761_._3_._peg_._1682.
- 5 H2O + Dextrin -> 6 D-Glucose in the cytosol. Maltodextrin glucosidase (dextrin), encoded by 1423761_._3_._peg_._1243.
- UDP-glucosamine <-> UDP-galactosamine in the cytosol. UDPglucosamine 4-epimerase (EC 5.1.3.16), encoded by 1423761_._3_._peg_._944.
- H2O + Arbutin-6P <-> D-glucose-6-phosphate + Quinol in the cytosol. Arbutin 6-phosphate glucohydrolase (EC 3.2.1.86), encoded by 1423761_._3_._peg_._1068 or 1423761_._3_._peg_._1070 or 1423761_._3_._peg_._186 or 1423761_._3_._peg_._190.
- H2O + Salicin-6P -> D-glucose-6-phosphate + Saligenin in the cytosol. 6-phospho-beta-glucosidase, encoded by 1423761_._3_._peg_._1068 or 1423761_._3_._peg_._1070 or 1423761_._3_._peg_._186 or 1423761_._3_._peg_._190.
- Citrate <-> Acetate + Oxaloacetate in the cytosol. citrate oxaloacetate-lyase (forming acetate from the pro-S carboxymethyl group of citrate) (EC 4.1.3.6), encoded by 1423761_._3_._peg_._44 or 1423761_._3_._peg_._45 or 1423761_._3_._peg_._43.
- ATP + Phycite <-> ADP + D-Erythritol 4-phosphate in the cytosol. ATP:erythritol 4-phosphotransferase (EC 2.7.1.27), encoded by 1423761_._3_._peg_._1246.
- H2O + 5-Hydroxyisourate -> CO2 + H+ + (R)-Allantoin in the cytosol. rxn04132, no gene assigned.
- L-Lactate + Menaquinone 8 -> Pyruvate + Menaquinol 8 in the cytosol. L-Lactate dehydrogenase (menaquinone) (EC 1.1.2.3), encoded by 1423761_._3_._peg_._333 or 1423761_._3_._peg_._35 or 1423761_._3_._peg_._924.
- 24 CDPglycerol + Diglucosyl-1,2 dianteisopentadecanoylglycerol <-> 24 CMP + 24 H+ + Anteisopentadecanoyllipoteichoic acid (n=24), linked, unsubstituted in the cytosol. anteisopentadecanoyl-lipoteichoic acid synthesis (n=24), linked, unsubstituted (EC 2.7.8.12), encoded by 1423761_._3_._peg_._1094.
- 24 UDP-glucose + Anteisopentadecanoyllipoteichoic acid (n=24), linked, unsubstituted <-> 24 UDP + Anteisopentadecanoyllipoteichoic acid (n=24), linked, glucose substituted in the cytosol. anteisopentadecanoyl-lipoteichoic acid synthesis (n=24), linked, glucose substituted (EC 2.4.1.52), encoded by 1423761_._3_._peg_._1090.
- 24 ATP + 24 D-Alanine + Anteisopentadecanoyllipoteichoic acid (n=24), linked, unsubstituted -> 24 PPi + 24 AMP + 47 H+ + Anteisopentadecanoyllipoteichoic acid (n=24), linked, D-alanine substituted in the cytosol. anteisopentadecanoyl-lipoteichoic acid synthesis (n=24), unlinked, D-alanine substituted, encoded by 1423761_._3_._peg_._1272.
- ATP + Protein histidine <-> ADP + H+ + Protein N-pros-phosphohistidine in the cytosol. ATP:protein-L-histidine N(pi)-phosphotransferase (EC 2.7.13.1), encoded by 1423761_._3_._peg_._1858.
- CTP + 1,2-dioctadec-11-enoyl-sn-glycerol 3-phosphate <-> PPi + H+ + CDP-1,2-dioctadec-11-enoylglycerol in the cytosol. CDP-diacylglycerol synthetase (n-C18:1) (EC 2.7.7.41), encoded by 1423761_._3_._peg_._1682.
- CMP-N-acetylneuraminate + GM2 <-> CMP + H+ + GD2 in the cytosol. rxn06750 (EC 2.4.99.8), encoded by 1423761_._3_._peg_._987.
- CTP + 1,2-dihexadecanoyl-sn-glycerol 3-phosphate <-> PPi + H+ + CDP-1,2-dihexadecanoylglycerol in the cytosol. CDP-diacylglycerol synthetase (n-C16:0) (EC 2.7.7.41), encoded by 1423761_._3_._peg_._1682.
- Protein serine <-> [Protein]-D-serine in the cytosol. [Protein]-L-serine epimerase (EC 5.1.1.16), encoded by 1423761_._3_._peg_._1139.
- ADP + ribose-5-phosphate <-> Phosphate + ADPribose in the cytosol. ADP:D-ribose-5-phosphate adenylyltransferase (EC 2.7.7.35), encoded by 1423761_._3_._peg_._1088.
- 24 CDPglycerol + Diglucosyl-1,2 diisopentadecanoylglycerol <-> 24 CMP + 24 H+ + Isopentadecanoyllipoteichoic acid (n=24), linked, unsubstituted in the cytosol. isopentadecanoyl-lipoteichoic acid synthesis (n=24), linked, unsubstituted (EC 2.7.8.12), encoded by 1423761_._3_._peg_._1094.
- 24 UDP-glucose + Isopentadecanoyllipoteichoic acid (n=24), linked, unsubstituted <-> 24 UDP + Isopentadecanoyllipoteichoic acid (n=24), linked, glucose substituted in the cytosol. isopentadecanoyl-lipoteichoic acid synthesis (n=24), linked, glucose substituted (EC 2.4.1.52), encoded by 1423761_._3_._peg_._1090.
- 24 ATP + 24 D-Alanine + Isopentadecanoyllipoteichoic acid (n=24), linked, unsubstituted -> 24 PPi + 24 AMP + 48 H+ + Isopentadecanoyllipoteichoic acid (n=24), linked, D-alanine substituted in the cytosol. isopentadecanoyl-lipoteichoic acid synthesis (n=24), unlinked, D-alanine substituted, encoded by 1423761_._3_._peg_._1272.
- CMP-N-acetylneuraminate + alpha-N-Acetylneuraminyl-2,3-beta-D-galactosyl-R <-> CMP + H+ + alpha-N-Acetylneuraminyl-2,8-alpha-N-acetylneuraminyl-2,3-beta-D- galactosyl-R in the cytosol. CMP-N-acetylneuraminate:alpha-N-acetylneuraminyl-2,3-beta-D-galactoside alpha-2,8-N-acetylneuraminyltransferase (EC 2.4.99.8), encoded by 1423761_._3_._peg_._987.
- 3-Lysolecithin <-> 2-Lysolecithin in the cytosol. Lysolecithin 2,3-acylmutase (EC 5.4.1.1), encoded by 1423761_._3_._peg_._1831.
- CTP + 1,2-diisopentadecanoyl-sn-glycerol 3-phosphate <-> PPi + H+ + CDP-1,2-diisopentadecanoylglycerol in the cytosol. isopentadecanoyl-phosphatidate cytidylyltransferase (EC 2.7.7.41), encoded by 1423761_._3_._peg_._1682.
- NAD + Dihydrolipoamide <-> NADH + H+ + Lipoamide in the cytosol. Dihydrolipoamide:NAD+ oxidoreductase (EC 1.8.1.4), encoded by 1423761_._3_._peg_._149.
- H2O + cellobiose 6-phoshate -> D-Glucose + D-glucose-6-phosphate in the cytosol. 6-phospho-beta-D-glucosyl-(1->4)-D-glucose 6-phosphoglucohydrolase (EC 3.2.1.86), encoded by (1423761_._3_._peg_._1068 or 1423761_._3_._peg_._1070 or 1423761_._3_._peg_._186 or 1423761_._3_._peg_._190) or (1423761_._3_._peg_._1068 or 1423761_._3_._peg_._1070 or 1423761_._3_._peg_._186 or 1423761_._3_._peg_._190).
- 24 CDPglycerol + Diglucosyl-1,2 dimyristoylglycerol <-> 24 CMP + 24 H+ + Myristoyllipoteichoic acid (n=24), linked, unsubstituted in the cytosol. myristoyl-lipoteichoic acid synthesis (n=24), linked, unsubstituted (EC 2.7.8.12), encoded by 1423761_._3_._peg_._1094.
- 24 ATP + 24 D-Alanine + Myristoyllipoteichoic acid (n=24), linked, unsubstituted -> 24 PPi + 24 AMP + 50 H+ + Myristoyllipoteichoic acid (n=24), linked, D-alanine substituted in the cytosol. myristoyl-lipoteichoic acid synthesis (n=24), unlinked, D-alanine substituted, encoded by 1423761_._3_._peg_._1272.
- 24 UDP-glucose + Myristoyllipoteichoic acid (n=24), linked, unsubstituted <-> 24 UDP + Myristoyllipoteichoic acid (n=24), linked, glucose substituted in the cytosol. myristoyl-lipoteichoic acid synthesis (n=24), linked, glucose substituted (EC 2.4.1.52), encoded by 1423761_._3_._peg_._1090.
- ATP + NH3 + Undecaprenyl-diphospho-N-acetylmuramoyl--N-acetylglucosamine-L-ala-D-glu-meso-2-6-diaminopimeloyl-D-ala-D-ala -> ADP + Phosphate + H+ + Undecaprenyl-diphospho-N-acetylmuramoyl-(N-acetylglucosamine)-L-alanyl-D-glutaminyl-meso-2,6-diaminopimeloyl-D-alanyl-D-alanine in the cytosol. Undecaprenyl-diphospho-N-acetylmuramoyl-(N-acetylglucosamine)- (EC 6.3.1.2), encoded by 1423761_._3_._peg_._940.
- 45 CDPglycerol + N-Acetyl-beta-D-mannosaminyl-1,4-N-acetyl-D- glucosaminyldiphosphoundecaprenol <-> 45 CMP + 45 H+ + Prenol-45n teichoic acid in the cytosol. CDP-glycerol:poly(glycerophosphate) glycerophosphotransferase (EC 2.7.8.12), encoded by 1423761_._3_._peg_._1094 and 1423761_._3_._peg_._1094.
- 45 UDP-glucose + Prenol-45n teichoic acid <-> 45 UDP + Prenol-45n teichoic acid-glucose substituted in the cytosol. Poly(glycerol-phosphate) alpha-glucosyltransferase (EC 2.4.1.52), encoded by 1423761_._3_._peg_._1090.
- 45 ATP + 45 D-Alanine + Prenol-45n teichoic acid -> 45 PPi + 45 AMP + 90 H+ + Prenol-45n teichoic acid-alanine substituted in the cytosol. D-alanine-poly(phosphoribitol) ligase (EC 6.1.1.13), encoded by 1423761_._3_._peg_._1272 and 1423761_._3_._peg_._1274 and 1423761_._3_._peg_._1275.
- AMP + Triphosphate <-> ADP + PPi in the cytosol. adenylate kinase (Inorganic triphosphate), encoded by 1423761_._3_._peg_._287.
- H2O + 5-Hydroxyisourate -> CO2 + H+ + Allantoin in the cytosol. rxn04133, no gene assigned.
- 24 CDPglycerol + Diglucosyl-1,2 dipalmitoylglycerol <-> 24 CMP + 24 H+ + Palmitoyllipoteichoic acid (n=24), linked, unsubstituted in the cytosol. palmitoyl-lipoteichoic acid synthesis (n=24), linked, unsubstituted (EC 2.7.8.12), encoded by 1423761_._3_._peg_._1094.
- 24 UDP-glucose + Palmitoyllipoteichoic acid (n=24), linked, unsubstituted <-> 24 UDP + Palmitoyllipoteichoic acid (n=24), linked, glucose substituted in the cytosol. palmitoyl-lipoteichoic acid synthesis (n=24), linked, glucose substituted (EC 2.4.1.52), encoded by 1423761_._3_._peg_._1090.
- 24 ATP + 24 D-Alanine + Palmitoyllipoteichoic acid (n=24), linked, unsubstituted -> 24 PPi + 24 AMP + 48 H+ + Palmitoyllipoteichoic acid (n=24), linked, D-alanine substituted in the cytosol. palmitoyl-lipoteichoic acid synthesis (n=24), unlinked, D-alanine substituted, encoded by 1423761_._3_._peg_._1272.
- H2O2 + trdrd -> 2 H2O + trdox in the cytosol. hydrogen peroxide reductase (thioredoxin) (EC 1.11.1.-), encoded by Thioredoxin.
- CTP + 1,2-ditetradecanoyl-sn-glycerol 3-phosphate <-> PPi + H+ + CDP-1,2-ditetradecanoylglycerol in the cytosol. CDP-diacylglycerol synthetase (n-C14:0) (EC 2.7.7.41), encoded by 1423761_._3_._peg_._1682.
- S-Adenosyl-homocysteine + H+ + Menaquinone 7 -> S-Adenosyl-L-methionine + 2dmmq7 in the cytosol. S-adenosylmethione:2-demthylmenaquinone methyltransferase (menaquinone 7), no gene assigned.
- NADH + CO2 + PPi + H+ + 2dmmq7 -> NAD + 1-4-Dihydroxy-2-naphthoate + all-trans-Heptaprenyl diphosphate in the cytosol. 1,4-dihydroxy-2-naphthoate octaprenyltransferase, no gene assigned.
- Isopentenyldiphosphate + all-trans-Heptaprenyl diphosphate -> PPi + H+ + Farnesylfarnesylgeraniol in the cytosol. rxn12008 (EC 2.5.1.-), no gene assigned.
- O2 + 2 2-Octaprenylphenol -> 2 2-Octaprenyl-6-hydroxyphenol in the cytosol. 2-octaprenylphenol hydroxylase, no gene assigned.
- Isopentenyldiphosphate + all-trans-Hexaprenyl diphosphate -> PPi + H+ + all-trans-Heptaprenyl diphosphate in the cytosol. trans-hexaprenyltranstransferase (EC 2.5.1.-, 2.5.1.30), no gene assigned.
- H+ + ocdca + Glycerophosphoglycerol -> H2O + 1-Acyl-sn-glycero-3-phosphoglycerol octadecanoyl in the cytosol. Lysophospholipase L1 (2-acylglycerophosphoglycerol, n-C18:0) (periplasm) (EC 3.1.1.5), no gene assigned.
- H+ + ocdca + 1-Acyl-sn-glycero-3-phosphoglycerol octadecanoyl -> H2O + Phosphatidylglycerol dioctadecanoyl in the cytosol. Phospholipase A2 (phosphatidylglycerol, n-C18:0) (periplasm) (EC 3.1.1.4), no gene assigned.
- 2 Phosphatidylglycerol dioctadecanoyl -> Glycerol + Stearoylcardiolipin (B. subtilis) in the cytosol. stearoyl-cardiolipin synthase, no gene assigned.
- O2 + 2-Octaprenyl-6-methoxyphenol -> H2O + 2-Octaprenyl-6-methoxy-1,4-benzoquinone in the cytosol. 2-octaprenyl-6-methoxyphenol hydroxylase, no gene assigned.
- H2O + 30 UDP-glucose + 30 UDP-N-acetyl-D-galactosamine -> 30 UDP + 30 H+ + 30 UMP + tcam in the cytosol. TECA4S, no gene assigned.
- CoA + 2 H+ + 14-methyl-hexa-decanoyl-ACP -> fa12coa + ACP in the cytosol. 14-methyl-hexa-decanoyl-ACP:[acyl-carrier-protein] transferase (EC 2.3.1.0), no gene assigned.
- Isovaleryl-CoA + ACP -> CoA + H+ + isovaleryl-ACP in the cytosol. 3-methylbutanoyl-CoA:[acyl-carrier-protein] transferase (EC 2.3.1.0), no gene assigned.
- Malonyl-acyl-carrierprotein- + isovaleryl-ACP -> CO2 + ACP + 5-methyl-3-oxo-hexanoyl-ACP in the cytosol. 3-methylbutanoyl-ACP:malonyl-[acyl-carrier-protein] C-acyltransferase (decarboxylating) (EC 2.3.1.0), no gene assigned.
- 2-Methylbutyryl-CoA + ACP -> CoA + H+ + 2-methylbutyryl-ACP in the cytosol. 2-methylbutanoyl-CoA:[acyl-carrier-protein] transferase (EC 2.3.1.0), no gene assigned.
- Malonyl-acyl-carrierprotein- + 2-methylbutyryl-ACP -> CO2 + ACP + 4-methyl-3-oxo-hexanoyl-ACP in the cytosol. 4-methyl-3-oxo-hexanoyl-ACP:malonyl-[acyl-carrier-protein] C-acyltransferase (decarboxylating) (EC 2.3.1.0), no gene assigned.
- 8 H2O + 16 NADP + 7 CO2 + 7 ACP + Octadecanoyl-ACP -> 16 NADPH + 15 H+ + Acetoacetyl-ACP + 7 Malonyl-acyl-carrierprotein- in the cytosol. Fatty acid biosynthesis (n-C18:0), no gene assigned.
- Malonyl-acyl-carrierprotein- + 4-methyl-hexanoyl-ACP -> CO2 + ACP + 6-methyl-3-oxo-octanoyl-ACP in the cytosol. 4-methyl-hexanoyl-ACP:malonyl-[acyl-carrier-protein] C-acyltransferase (decarboxylating) (EC 2.3.1.0), no gene assigned.
- NADPH + H+ + 6-methyl-3-oxo-octanoyl-ACP -> NADP + 6-methyl-3-hydroxy-octanoyl-ACP in the cytosol. 6-methyl-3-oxo-octanoyl-ACP:NADP+ oxidoreductase (EC 1.1.1.0), no gene assigned.
- 6-methyl-3-hydroxy-octanoyl-ACP -> H2O + 6-methyl-trans-oct-2-enoyl-ACP in the cytosol. 6-methyl-3-hydroxy-octanoyl-ACP hydro-lyase (EC 4.2.1.0), no gene assigned.
- NADH + H+ + 6-methyl-trans-oct-2-enoyl-ACP -> NAD + 6-methyl-octanoyl-ACP in the cytosol. 6-methyl-trans-oct-2-enoyl-ACP:NAD+ oxidoreductase (A-specific) (EC 1.3.1.0), no gene assigned.
- Malonyl-acyl-carrierprotein- + 6-methyl-octanoyl-ACP -> CO2 + ACP + 8-methyl-3-oxo-decanoyl-ACP in the cytosol. 6-methyl-octanoyl-ACP:malonyl-[acyl-carrier-protein] C-acyltransferase (decarboxylating) (EC 2.3.1.0), no gene assigned.
- NADPH + H+ + 8-methyl-3-oxo-decanoyl-ACP -> NADP + 8-methyl-3-hydroxy-decanoyl-ACP in the cytosol. 8-methyl-3-oxo-decanoyl-ACP:NADP+ oxidoreductase (EC 1.1.1.0), no gene assigned.
- 8-methyl-3-hydroxy-decanoyl-ACP -> H2O + 8-methyl-trans-dec-2-enoyl-ACP in the cytosol. 8-methyl-3-hydroxy-decanoyl-ACP hydro-lyase (EC 4.2.1.0), no gene assigned.
- NADH + H+ + 8-methyl-trans-dec-2-enoyl-ACP -> NAD + 8-methyl-decanoyl-ACP in the cytosol. 8-methyl-trans-dec-2-enoyl-ACP:NAD+ oxidoreductase (A-specific) (EC 1.3.1.0), no gene assigned.
- Malonyl-acyl-carrierprotein- + 8-methyl-decanoyl-ACP -> CO2 + ACP + 10-methyl-3-oxo-dodecanoyl-ACP in the cytosol. 8-methyl-decanoyl-ACP:malonyl-[acyl-carrier-protein] C-acyltransferase (decarboxylating) (EC 2.3.1.0), no gene assigned.
- NADPH + H+ + 10-methyl-3-oxo-dodecanoyl-ACP -> NADP + 10-methyl-3-hydroxy-dodecanoyl-ACP in the cytosol. 10-methyl-3-oxo-dodecanoyl-ACP:NADP+ oxidoreductase (EC 1.1.1.0), no gene assigned.
- 10-methyl-3-hydroxy-dodecanoyl-ACP -> H2O + 10-methyl-trans-dodec-2-enoyl-ACP in the cytosol. 10-methyl-3-hydroxy-dodecanoyl-ACP hydro-lyase (EC 4.2.1.0), no gene assigned.
- NADH + H+ + 10-methyl-trans-dodec-2-enoyl-ACP -> NAD + 10-methyl-dodecanoyl-ACP in the cytosol. 10-methyl-trans-dodec-2-enoyl-ACP:NAD+ oxidoreductase (A-specific) (EC 1.3.1.0), no gene assigned.
- Malonyl-acyl-carrierprotein- + 10-methyl-dodecanoyl-ACP -> CO2 + ACP + 12-methyl-3-oxo-tetra-decanoyl-ACP in the cytosol. 10-methyl-dodecanoyl-ACP:malonyl-[acyl-carrier-protein] C-acyltransferase (decarboxylating) (EC 2.3.1.0), no gene assigned.
- NADPH + H+ + 12-methyl-3-oxo-tetra-decanoyl-ACP -> NADP + 12-methyl-3-hydroxy-tetra-decanoyl-ACP in the cytosol. 12-methyl-3-oxo-tetra-decanoyl-ACP:NADP+ oxidoreductase (EC 1.1.1.0), no gene assigned.
- 12-methyl-3-hydroxy-tetra-decanoyl-ACP -> H2O + 12-methyl-trans-tetra-dec-2-enoyl-ACP in the cytosol. 12-methyl-3-hydroxy-tetra-decanoyl-ACP hydro-lyase (EC 4.2.1.0), no gene assigned.
- NADH + H+ + 12-methyl-trans-tetra-dec-2-enoyl-ACP -> NAD + 12-methyl-tetra-decanoyl-ACP in the cytosol. 12-methyl-trans-tetra-dec-2-enoyl-ACP:NAD+ oxidoreductase (A-specific) (EC 1.3.1.0), no gene assigned.
- Malonyl-acyl-carrierprotein- + 12-methyl-tetra-decanoyl-ACP -> CO2 + ACP + 14-methyl-3-oxo-hexa-decanoyl-ACP in the cytosol. 12-methyl-tetra-decanoyl-ACP:malonyl-[acyl-carrier-protein] C-acyltransferase (decarboxylating) (EC 2.3.1.0), no gene assigned.
- NADPH + H+ + 14-methyl-3-oxo-hexa-decanoyl-ACP -> NADP + 14-methyl-3-hydroxy-hexa-decanoyl-ACP in the cytosol. 14-methyl-3-oxo-hexa-decanoyl-ACP:NADP+ oxidoreductase (EC 1.1.1.0), no gene assigned.
- 14-methyl-3-hydroxy-hexa-decanoyl-ACP -> H2O + 14-methyl-trans-hexa-dec-2-enoyl-ACP in the cytosol. 14-methyl-3-hydroxy-hexa-decanoyl-ACP hydro-lyase (EC 4.2.1.0), no gene assigned.
- NADH + H+ + 14-methyl-trans-hexa-dec-2-enoyl-ACP -> NAD + 14-methyl-hexa-decanoyl-ACP in the cytosol. 14-methyl-trans-hexa-dec-2-enoyl-ACP:NAD+ oxidoreductase (A-specific) (EC 1.3.1.0), no gene assigned.
- Malonyl-acyl-carrierprotein- + 5-methyl-hexanoyl-ACP -> CO2 + ACP + 7-methyl-3-oxo-octanoyl-ACP in the cytosol. 5-methyl-hexanoyl-ACP:malonyl-[acyl-carrier-protein] C-acyltransferase (decarboxylating) (EC 2.3.1.0), no gene assigned.
- NADPH + H+ + 7-methyl-3-oxo-octanoyl-ACP -> NADP + 7-methyl-3-hydroxy-octanoyl-ACP in the cytosol. 7-methyl-3-oxo-octanoyl-ACP:NADP+ oxidoreductase (EC 1.1.1.0), no gene assigned.
- 7-methyl-3-hydroxy-octanoyl-ACP -> H2O + 7-methyl-trans-oct-2-enoyl-ACP in the cytosol. 7-methyl-3-hydroxy-octanoyl-ACP hydro-lyase (EC 4.2.1.0), no gene assigned.
- NADH + H+ + 7-methyl-trans-oct-2-enoyl-ACP -> NAD + 7-methyl-octanoyl-ACP in the cytosol. 7-methyl-trans-oct-2-enoyl-ACP:NAD+ oxidoreductase (A-specific) (EC 1.3.1.0), no gene assigned.
- Malonyl-acyl-carrierprotein- + 7-methyl-octanoyl-ACP -> CO2 + ACP + 9-methyl-3-oxo-decanoyl-ACP in the cytosol. 7-methyl-octanoyl-ACP:malonyl-[acyl-carrier-protein] C-acyltransferase (decarboxylating) (EC 2.3.1.0), no gene assigned.
- NADPH + H+ + 9-methyl-3-oxo-decanoyl-ACP -> NADP + 9-methyl-3-hydroxy-decanoyl-ACP in the cytosol. 9-methyl-3-oxo-decanoyl-ACP:NADP+ oxidoreductase (EC 1.1.1.0), no gene assigned.
- 9-methyl-3-hydroxy-decanoyl-ACP -> H2O + 9-methyl-trans-dec-2-enoyl-ACP in the cytosol. 9-methyl-3-hydroxy-decanoyl-ACP hydro-lyase (EC 4.2.1.0), no gene assigned.
- NADH + H+ + 9-methyl-trans-dec-2-enoyl-ACP -> NAD + 9-methyl-decanoyl-ACP in the cytosol. 9-methyl-trans-dec-2-enoyl-ACP:NAD+ oxidoreductase (A-specific) (EC 1.3.1.0), no gene assigned.
- Malonyl-acyl-carrierprotein- + 9-methyl-decanoyl-ACP -> CO2 + ACP + 11-methyl-3-oxo-dodecanoyl-ACP in the cytosol. 9-methyl-decanoyl-ACP:malonyl-[acyl-carrier-protein] C-acyltransferase (decarboxylating) (EC 2.3.1.0), no gene assigned.
- NADPH + H+ + 11-methyl-3-oxo-dodecanoyl-ACP -> NADP + 11-methyl-3-hydroxy-dodecanoyl-ACP in the cytosol. 11-methyl-3-oxo-dodecanoyl-ACP:NADP+ oxidoreductase (EC 1.1.1.0), no gene assigned.
- 11-methyl-3-hydroxy-dodecanoyl-ACP -> H2O + 11-methyl-trans-dodec-2-enoyl-ACP in the cytosol. 11-methyl-3-hydroxy-dodecanoyl-ACP hydro-lyase (EC 4.2.1.0), no gene assigned.
- NADPH + H+ + 11-methyl-trans-dodec-2-enoyl-ACP -> NADP + 11-methyl-dodecanoyl-ACP in the cytosol. 11-methyl-trans-dodec-2-enoyl-ACP:NADP+ oxidoreductase (A-specific) (EC 1.3.1.0), no gene assigned.
- Malonyl-acyl-carrierprotein- + 11-methyl-dodecanoyl-ACP -> CO2 + ACP + 13-methyl-3-oxo-tetra-decanoyl-ACP in the cytosol. 11-methyl-dodecanoyl-ACP:malonyl-[acyl-carrier-protein] C-acyltransferase (decarboxylating) (EC 2.3.1.0), no gene assigned.
- NADPH + H+ + 13-methyl-3-oxo-tetra-decanoyl-ACP -> NADP + 13-methyl-3-hydroxy-tetra-decanoyl-ACP in the cytosol. 13-methyl-3-oxo-tetra-decanoyl-ACP:NADP+ oxidoreductase (EC 1.1.1.0), no gene assigned.
- 13-methyl-3-hydroxy-tetra-decanoyl-ACP -> H2O + 13-methyl-trans-tetra-dec-2-enoyl-ACP in the cytosol. 13-methyl-3-hydroxy-tetra-decanoyl-ACP hydro-lyase (EC 4.2.1.0), no gene assigned.
- NADH + H+ + 13-methyl-trans-tetra-dec-2-enoyl-ACP -> NAD + 13-methyl-tetra-decanoyl-ACP in the cytosol. 13-methyl-trans-tetra-dec-2-enoyl-ACP:NAD+ oxidoreductase (A-specific) (EC 1.3.1.0), no gene assigned.
- Malonyl-acyl-carrierprotein- + 13-methyl-tetra-decanoyl-ACP -> CO2 + ACP + 15-methyl-3-oxo-hexa-decanoyl-ACP in the cytosol. 13-methyl-tetra-decanoyl-ACP:malonyl-[acyl-carrier-protein] C-acyltransferase (decarboxylating) (EC 2.3.1.0), no gene assigned.
- NADPH + H+ + 15-methyl-3-oxo-hexa-decanoyl-ACP -> NADP + 15-methyl-3-hydroxy-hexa-decanoyl-ACP in the cytosol. 15-methyl-3-oxo-hexa-decanoyl-ACP:NADP+ oxidoreductase (EC 1.1.1.0), no gene assigned.
- 15-methyl-3-hydroxy-hexa-decanoyl-ACP -> H2O + 15-methyl-trans-hexa-dec-2-enoyl-ACP in the cytosol. 15-methyl-3-hydroxy-hexa-decanoyl-ACP hydro-lyase (EC 4.2.1.0), no gene assigned.
- NADH + H+ + 15-methyl-trans-hexa-dec-2-enoyl-ACP -> NAD + 15-methyl-hexa-decanoyl-ACP in the cytosol. 15-methyl-trans-hexa-dec-2-enoyl-ACP:NAD+ oxidoreductase (A-specific) (EC 1.3.1.0), no gene assigned.
- CoA + 2 H+ + 15-methyl-hexa-decanoyl-ACP -> fa11coa + ACP in the cytosol. 15-methyl-hexa-decanoyl-ACP:[acyl-carrier-protein] transferase (EC 2.3.1.0), no gene assigned.
- NADPH + H+ + 4-methyl-3-oxo-hexanoyl-ACP -> NADP + 4-methyl-3-hydroxy-hexanoyl-ACP in the cytosol. 4-methyl-3-oxo-hexanoyl-ACP:NADP+ oxidoreductase (EC 1.1.1.0), no gene assigned.
- 4-methyl-3-hydroxy-hexanoyl-ACP -> H2O + 4-methyl-trans-hex-2-enoyl-ACP in the cytosol. 4-methyl-3-hydroxy-hexanoyl-ACP hydro-lyase (EC 4.2.1.0), no gene assigned.
- NADH + H+ + 4-methyl-trans-hex-2-enoyl-ACP -> NAD + 4-methyl-hexanoyl-ACP in the cytosol. 4-methyl-trans-hex-2-enoyl-ACP:NAD+ oxidoreductase (A-specific) (EC 1.3.1.0), no gene assigned.
- NADPH + H+ + 5-methyl-3-oxo-hexanoyl-ACP -> NADP + 5-methyl-3-hydroxy-hexanoyl-ACP in the cytosol. 5-methyl-3-oxo-hexanoyl-ACP:NADP+ oxidoreductase (EC 1.1.1.0), no gene assigned.
- 5-methyl-3-hydroxy-hexanoyl-ACP -> H2O + 5-methyl-trans-hex-2-enoyl-ACP in the cytosol. 5-methyl-3-hydroxy-hexanoyl-ACP hydro-lyase (EC 4.2.1.0), no gene assigned.
- NADH + H+ + 5-methyl-trans-hex-2-enoyl-ACP -> NAD + 5-methyl-hexanoyl-ACP in the cytosol. 5-methyl-trans-hex-2-enoyl-ACP:NAD+ oxidoreductase (A-specific) (EC 1.3.1.0), no gene assigned.